One subsystem of bin_219 (David-Lee86/min-com-choc), a genome-scale metabolic model of an organism or community that the file does not name: 3 reactions and 1 gene.

1. cyanase
   carbamate + 2 H+ -> CO2 + ammonium  (cytosol)

2. ATP:carbamate phosphotransferase
   carbamate + ATP <-> carbamoyl phosphate + ADP  (cytosol)

3. Carbamoyl-phosphate:L-ornithine carbamoyltransferase
   L-ornithine + carbamoyl phosphate <-> H+ + L-citrulline + phosphate  (cytosol)
   Genes: bin_219_contig47_64406_65359_+

Subsystem: L-citrulline degradation